272563.120 (emmamglass/PATHGENN): Phenylpropanoid biosynthesis
Organism: Clostridioides difficile 630
4 reactions and 4 genes.
The model file names no subsystems; reactions are grouped by the subsystem or pathway that their identifiers have in BiGG, VMH, KEGG or MetaCyc, so a group may be only a fragment of its pathway.
The model names genes by KEGG entries, such as noa:BKM31_32915. These are probably homologs, not this organism's own genes.

1. Beta-D-Glucosyl-2-Coumarinate Glucohydrolase (rxn33569_c), EC 3.2.1.21
   beta-D-Glucosyl-2-coumarinate + H2O <-> 2-Coumarinate + beta-D-Glucose  (cytosol)
   Genes: noa:BKM31_32915 or now:GBF35_11770

2. phenylacrylic acid decarboxylase (rxn02118_c), EC 4.1.1.-
   4-Coumarate + H+ -> 4-Vinylphenol + CO2  (cytosol)
   Genes: din:Selin_2041

3. rxn02415 (rxn02415_c), EC 4.1.1.-
   Caffeate + H+ -> 3,4-Dihydroxystyrene + CO2  (cytosol)
   Genes: din:Selin_2041

4. S-Adenosyl-L-Methionine:Caffeoyl-Coa 3-O-Methyltransferase (rxn33703_c), EC 2.1.1.104
   5-Hydroxyferuloyl-CoA + S-Adenosyl-L-methionine <-> Sinapoyl-CoA + S-Adenosyl-homocysteine + H+  (cytosol)
   Genes: bce:BC4378